One subsystem of Path2Models BMID000000142634, a genome-scale metabolic model of Lactobacillus johnsonii DPC 6026: 15 reactions and 17 genes.
The model assigns no subsystems; reactions are grouped by the KEGG pathway of their KEGG reaction, so a group may be only a fragment of its pathway. Arrows are two-way because the pipeline did not curate directions.

reaction | equation | compartment | EC | gene rule | PMID
N6-(1,2-dicarboxyethyl)AMP AMP-lyase (fumarate-forming) | AMP + fumarate(2-) <-> N(6)-(1,2-dicarboxylatoethyl)-AMP(4-) | intracellular | 4.3.2.2 | LJP_0423 | -
IMP:L-aspartate ligase (GDP-forming) | H(+) + IMP(2-) + L-aspartate(1-) + GTP <-> 2 H(+) + GDP(2-) + N(6)-(1,2-dicarboxylatoethyl)-AMP(4-) + phosphate | intracellular | 6.3.4.4 | LJP_0422 | -
hydrogen-carbonate:L-glutamine amido-ligase (ADP-forming, carbamate-phosphorylating) | H2O + 2 ATP + L-glutamine zwitterion + bicarbonate <-> 2 H(+) + carbamoyl phosphate(2-) + 2 ADP + L-glutamate + phosphate | intracellular | 6.3.5.5 | LJP_0903 or LJP_0904 or LJP_0976 or LJP_0977 | -
carbamoyl-phosphate:L-aspartate carbamoyltransferase | H(+) + N-carbamoyl-L-aspartate(2-) + phosphate <-> carbamoyl phosphate(2-) + L-aspartate(1-) | intracellular | 2.1.3.2 | LJP_0901 | -
L-aspartate:ammonia ligase (AMP-forming) | H(+) + diphosphate(3-) + AMP + L-asparagine zwitterion <-> NH4(+) + ATP + L-aspartate(1-) | intracellular | 6.3.1.1, 6.3.5.4 | LJP_1702 or LJP_0141 or LJP_0839 | -
L-aspartate:L-glutamine amido-ligase (AMP-forming) | H2O + ATP + L-glutamine zwitterion + L-aspartate(1-) <-> H(+) + diphosphate(3-) + AMP + L-asparagine zwitterion + L-glutamate | intracellular | 6.3.5.4 | LJP_0141 or LJP_0839 or LJP_1702 | -
L-Asparagine amidohydrolase | NH4(+) + L-aspartate(1-) <-> L-asparagine zwitterion + H2O | intracellular | 3.5.1.1, 3.5.1.38, 3.5.5.4 | LJP_0839 or LJP_0141 or LJP_1702 | -
L-Glutamate:ammonia ligase (ADP-forming) | H(+) + L-glutamine zwitterion + ADP + phosphate <-> NH4(+) + ATP + L-glutamate | intracellular | 6.3.1.2 | LJP_1353c or LJP_0525 | -
L-Glutamine amidohydrolase | H2O + L-glutamine zwitterion <-> NH4(+) + L-glutamate | intracellular | 1.4.1.13, 1.4.7.1, 3.5.1.2, 3.5.1.38, 4.3.3.6, 6.3.5.4, 6.3.5.5 | LJP_0525 or LJP_1353c | -
L-glutamine:D-fructose-6-phosphate isomerase (deaminating) | L-glutamine zwitterion + beta-D-fructofuranose 6-phosphate(2-) <-> 2-ammonio-2-deoxy-D-glucopyranose 6-phosphate(1-) + L-glutamate | intracellular | 2.6.1.16 | LJP_0640 or LJP_0099c or LJP_1762 | -
L-glutamate:NAD+ oxidoreductase (transaminating) | H(+) + NADH(2-) + 2-oxoglutarate + L-glutamine zwitterion <-> NAD(+) + 2 L-glutamate | intracellular | 1.4.1.14 | LJP_0141 | -
L-Glutamate:NADP+ oxidoreductase (transaminating) | H(+) + 2-oxoglutarate + L-glutamine zwitterion + NADPH <-> NADP(+) + 2 L-glutamate | intracellular | 1.4.1.13 | LJP_0141 | -
Succinate-semialdehyde:NADP+ oxidoreductase | 2 H(+) + succinate(2-) + NADPH <-> 4-oxobutanoate + H2O + NADP(+) | intracellular | 1.2.1.16, 1.2.1.79 | LJP_1537 | -
Succinate-semialdehyde:NAD+ oxidoreductase | 2 H(+) + NADH(2-) + succinate(2-) <-> 4-oxobutanoate + H2O + NAD(+) | intracellular | 1.2.1.16, 1.2.1.24 | LJP_1537 | -
aspartate racemase | D-aspartate(1-) <-> L-aspartate(1-) | intracellular | 5.1.1.13 | LJP_1642c | -

Genes: LJP_0423, LJP_0422, LJP_0903, LJP_0904, LJP_0976, LJP_0977, LJP_0901, LJP_1702, LJP_0141, LJP_0839, LJP_1642c, LJP_1537, LJP_1353c, LJP_0525, LJP_0640, LJP_0099c, LJP_1762

Subsystem: Alanine, aspartate and glutamate metabolism